Vitamin B6 metabolism in Escherichia coli BCE011 MS 01
Subsystem of AGORA2 Escherichia coli BCE011 MS 01, a genome-scale metabolic model of Escherichia coli BCE011 MS 01, version 2.01. It holds 15 reactions and 24 genes.

1. Erythrose 4-phosphate dehydrogenase (E4PD), EC 1.2.1.72
   D-Erythrose 4-phosphate + Water + Nicotinamide adenine dinucleotide <-> 4-Phospho-D-erythronate + 2 proton + Nicotinamide adenine dinucleotide - reduced  (cytosol)
   Genes: (ECBCE011MS01_RS09145 or ECBCE011MS01_RS07145 or ECBCE011MS01_RS07140 or ECBCE011MS01_RS07150) or (WP_000218480.1 or ECBCE011MS01_RS15075)

2. Erythronate 4-phosphate (4per) dehydrogenase (PERD), EC 1.1.1.290
   4-Phospho-D-erythronate + Nicotinamide adenine dinucleotide <-> proton + Nicotinamide adenine dinucleotide - reduced + 2-Oxo-3-hydroxy-4-phosphobutanoate  (cytosol)
   Genes: 1116114.3.2388_3.peg

3. O-Phospho-4-hydroxy-L-threonine:2-oxoglutarate aminotransferase (OHPBAT), EC 2.6.1.52
   L-glutamate + 2-Oxo-3-hydroxy-4-phosphobutanoate <-> 2-Oxoglutarate + O-Phospho-4-hydroxy-L-threonine  (cytosol)
   Genes: 1116114.3.922.peg

4. 4-Hydroxy-L-threonine synthase (4HTHRS), EC 4.2.3.1
   Water + O-Phospho-4-hydroxy-L-threonine -> 4-Hydroxy-L-threonine + hydrogenphosphate  (cytosol)
   Genes: WP_001414707.1 or ECBCE011MS01_RS23385

5. NAD-dependent threonine 4-phosphate dehydrogenase (PHTHRDH), EC 1.1.1.262
   Nicotinamide adenine dinucleotide + O-Phospho-4-hydroxy-L-threonine <-> 2-Amino-3-oxo-4-phosphonooxybutyrate + proton + Nicotinamide adenine dinucleotide - reduced  (cytosol)
   Genes: 1116114.3.37_6.peg

6. 4-hydroxythreonine-4-phosphate dehydrogenase (AMOPBHL), EC 1.1.1.262
   2-Amino-3-oxo-4-phosphonooxybutyrate + proton -> 3-Amino-2-oxopropyl phosphate + Carbon dioxide  (cytosol)
   Genes: WP_001412465.1 or ECBCE011MS01_RS00215

7. pyridoxine 5-phosphate synthase (PDX5PSYN), EC 2.6.99.2
   3-Amino-2-oxopropyl phosphate + 1-deoxy-D-xylulose 5-phosphate -> 2 Water + proton + Pyridoxine 5-phosphate + hydrogenphosphate  (cytosol)
   Genes: 1116114.3.2622.peg

8. Pyridoxine 5-Phosphate Oxidase (PDX5PO), EC 1.4.3.5
   O2 + Pyridoxine 5-phosphate -> Hydrogen peroxide + Pyridoxal 5-phosphate  (cytosol)
   Genes: 1116114.3.1646.peg

9. Pyridoxal 5-Phosphate Phosphatase (PYDXPP), EC 3.1.3.74
   Water + Pyridoxal 5-phosphate -> hydrogenphosphate + Pyridoxal  (cytosol)
   Genes: 1116114.3.769_16.peg

10. Pyridoxal Kinase (PYDXK), EC 2.7.1.35
   ATP + Pyridoxal -> ADP + proton + Pyridoxal 5-phosphate  (cytosol)
   Genes: 1116114.3.1644_11.peg or 1116114.3.2472_11.peg

11. pyridoxine 5-phosphate oxidase (anaerboic (PDX5PO2), EC 1.4.3.5
   Nicotinamide adenine dinucleotide + Pyridoxine 5-phosphate -> proton + Nicotinamide adenine dinucleotide - reduced + Pyridoxal 5-phosphate  (cytosol)

12. 4-(phosphonooxy)threonine:NAD oxidoreductase (POTOR)
   Nicotinamide adenine dinucleotide + O-Phospho-4-hydroxy-L-threonine <-> 3-Amino-2-oxopropyl phosphate + Carbon dioxide + Nicotinamide adenine dinucleotide - reduced  (cytosol)
   Genes: ECBCE011MS01_RS00215 or WP_001412465.1

13. Pyridoxamine Kinase (PYDAMK), EC 2.7.1.35
   ATP + Pyridoxamine -> ADP + proton + Pyridoxamine 5-phosphate  (cytosol)
   Genes: (WP_000789751.1 or ECBCE011MS01_RS12540 or ECBCE011MS01_RS08355) or (WP_000241668.1 or ECBCE011MS01_RS23380)

14. Pyridoxamine 5-Phosphate Oxidase (PYAM5POr), EC 1.4.3.5
   Water + O2 + Pyridoxamine 5-phosphate -> Hydrogen peroxide + Ammonium + Pyridoxal 5-phosphate  (cytosol)
   Genes: ECBCE011MS01_RS08365

15. Pyridoxine Kinase (PYDXNK), EC 2.7.1.35
   ATP + Pyridoxine -> ADP + proton + Pyridoxine 5-phosphate  (cytosol)
   Genes: (ECBCE011MS01_RS08355 or ECBCE011MS01_RS12540 or WP_000789751.1) or (ECBCE011MS01_RS23380 or WP_000241668.1)

Genes: WP_001414707.1, ECBCE011MS01_RS23385, WP_001412465.1, ECBCE011MS01_RS00215, ECBCE011MS01_RS09145, ECBCE011MS01_RS07145, ECBCE011MS01_RS07140, ECBCE011MS01_RS07150, WP_000218480.1, ECBCE011MS01_RS15075, 1116114.3.922.peg, 1116114.3.1646.peg, 1116114.3.2622.peg, 1116114.3.2388_3.peg, 1116114.3.37_6.peg, ECBCE011MS01_RS08365, WP_000789751.1, ECBCE011MS01_RS12540, ECBCE011MS01_RS08355, WP_000241668.1, ECBCE011MS01_RS23380, 1116114.3.1644_11.peg, 1116114.3.2472_11.peg, 1116114.3.769_16.peg